AGORA2 Escherichia coli LCT EC106: Aminobenzoate degradation
Organism: Escherichia coli LCT EC106
4 reactions and 6 genes.

reaction | equation | compartment | EC | gene rule | PMID
4HBZCL: 4 hydroxybenzoate carboxy lyase phenol forming | 4-hydroxybenzoate + H+ ⇌ CO2 + Phenol | cytosol | - | UW5_RS0112365 | -
4NTPPH2: 4-Nitrophenyl phosphate phosphohydrolase | 4-nitrophenyl phosphate(2-) + H2O → H+ + phosphate + 4-Hydroxynitrobenzene, p-Nitrophenol | cytosol | 3.1.3.1, 3.1.3.2, 3.1.3.41 | (WP_001304842.1 or UW5_RS0100050) or WP_000114254.1 | -
AAT: ATP:anthranilate N-adenylyltransferase | anthranilate + ATP ⇌ N-Adenylylanthranilate + Diphosphate | cytosol | - | UW5_RS0114630 | -
BZAMAH: Acylamide aminohydrolase | Benzamide + H2O → benzoate + Ammonium | cytosol | 3.5.1.4 | UW5_RS0123365 | -